Bacteria_sp_5 (MetabioinfomicsLab/Sanguineti_2025_code): hypoglycin biosynthesis
Organism: an organism or community that the file does not name
12 reactions and 1 gene.

1. glutathione gamma-glutamylaminopeptidase (rxn00350_c0), EC 3.4.19.13
   H2O + GSH → L-Glutamate + Cys-Gly  (cytosol)
   Genes: mca_mca_bin_89263_contig_100947_256_1719

2. leukotriene-C4 hydrolase (rxn02727_c0), EC 2.3.2.2
   H2O + Leukotriene C4 ⇌ L-Glutamate + LTD4  (cytosol)

3. (5-Glutamyl)-peptide:amino-acid 5-glutamyltransferase (rxn02791_c0), EC 2.3.2.2
   L-Glutamate + L-3-Cyanoalanine ⇌ H2O + gamma-Glutamyl-beta-cyanoalanine  (cytosol)
   Genes: mca_mca_bin_89263_contig_100947_256_1719

4. gamma-glutamyltranspeptidase family protein (rxn02792_c0), EC 2.3.2.2
   H+ + L-Glutamate + L-3-Cyanoalanine → H2O + CO2 + gamma-Glutamyl-3-aminopropiononitrile  (cytosol)
   Genes: mca_mca_bin_89263_contig_100947_256_1719

5. gamma-Glutamyl-beta-aminopropiononitrile amidohydrolase (rxn14123_c0), EC 2.3.2.2
   L-Glutamate + 3-Aminopropiononitrile ⇌ H2O + gamma-Glutamyl-3-aminopropiononitrile  (cytosol)
   Genes: mca_mca_bin_89263_contig_100947_256_1719

6. (5-Glutamyl)-peptide:amino-acid 5-glutamyltransferase (rxn11577_c0), EC 2.3.2.2
   Leukotriene C4 + Amino acid ⇌ LTD4 + 5-L-Glutamyl amino acid  (cytosol)
   Genes: mca_mca_bin_89263_contig_100947_256_1719

7. (5-L-glutamyl)-peptide:amino-acid 5-glutamyltransferase (rxn06608_c0), EC 2.3.2.2
   H+ + (5-L-Glutamyl)-peptide + Amino acid ⇌ Peptide + 5-L-Glutamyl amino acid  (cytosol)
   Genes: mca_mca_bin_89263_contig_100947_256_1719

8. (5-L-glutamyl)-peptide:taurine 5-glutamyltransferase (rxn06025_c0), EC 2.3.2.2
   H+ + Taurine + (5-L-Glutamyl)-peptide ⇌ 5-Glutamyl-taurine + Peptide  (cytosol)
   Genes: mca_mca_bin_89263_contig_100947_256_1719

9. (5-L-glutamyl)-peptide:Se-Methylselenocysteine 5-glutamyltransferase (rxn06817_c0), EC 2.3.2.2
   H+ + (5-L-Glutamyl)-peptide + Se-Methylselenocysteine ⇌ Peptide + 5-L-Glutamyl-Se-methylselenocysteine  (cytosol)
   Genes: mca_mca_bin_89263_contig_100947_256_1719

10. glutathione:L-amino-acid 5-glutamyltransferase (rxn05952_c0), EC 2.3.2.2
   GSH + L-Amino acid ⇌ Cys-Gly + (5-L-Glutamyl)-L-amino acid  (cytosol)
   Genes: mca_mca_bin_89263_contig_100947_256_1719

11. gamma-glutamyltranspeptidase family protein (rxn06528_c0), EC 2.3.2.2
   H2O + R-S-Glutathione → L-Glutamate + R-S-Alanylglycine  (cytosol)
   Genes: mca_mca_bin_89263_contig_100947_256_1719

12. (5-Glutamyl)-peptide:amino-acid 5-glutamyltransferase (rxn11997_c0), EC 2.3.2.2
   H2O + H+ + R-S-Glutathione → L-Glutamate + R-S-Cysteinylglycine  (cytosol)
   Genes: mca_mca_bin_89263_contig_100947_256_1719